One subsystem of AGORA2 Escherichia coli KTE55, a genome-scale metabolic model of Escherichia coli KTE55, version 2.01: 20 reactions and 31 genes.

reaction | equation | compartment | EC | gene rule | PMID
L-aspartate oxidase | L-aspartate + H2O + O2 → Hydrogen peroxide + Ammonium + Oxaloacetate | cytosol | 1.4.3.16 | A1SI_RS07730 or WP_001094515.1 | -
L-aspartate oxidase | L-aspartate + Fumarate → H+ + Iminoaspartate + Succinate | cytosol | 1.4.3.16 | - | -
quinolinate synthase | Dihydroxyacetone phosphate + Iminoaspartate → 2 H2O + phosphate + quinolinate(2-) | cytosol | 4.1.99.- | 1182662.3.1441.peg | -
Nicotinate-Nucleotide Diphosphorylase (Carboxylating) | 2 H+ + 5-Phospho-alpha-D-ribose 1-diphosphate + quinolinate(2-) → CO2 + Nicotinate D-ribonucleotide + Diphosphate | cytosol | 2.4.2.19 | 1182662.3.718.peg | -
Nicotinate-Nucleotide Adenylyltransferase | ATP + H+ + Nicotinate D-ribonucleotide → Deamino-NAD+ + Diphosphate | cytosol | 2.7.7.1, 2.7.7.18 | 1182662.3.1350_4.peg | -
NAD synthase (nh3) | ATP + Deamino-NAD+ + Ammonium → AMP + H+ + NAD+ + Diphosphate | cytosol | 6.3.1.5, 6.3.5.1 | 1182662.3.2572.peg | -
NAD Synthase (Glutamine-Hydrolysing) | ATP + Deamino-NAD+ + L-glutamine + H2O → AMP + L-glutamate + H+ + NAD+ + Diphosphate | cytosol | 6.3.5.1 | WP_000970064.1 | -
Nicotinate-nucleotide dimethylbenzimidazole phosphoribosyltransferase | 5,6-Dimethylbenzimidazole + Nicotinate D-ribonucleotide → N1-(5-Phospho-alpha-D-ribosyl)-5,6-dimethylbenzimidazole + H+ + Nicotinate | cytosol | 2.4.2.21 | WP_001166163.1 or A1SI_RS10795 | -
NAPRTase | H+ + Nicotinate + 5-Phospho-alpha-D-ribose 1-diphosphate → Nicotinate D-ribonucleotide + Diphosphate | cytosol | 2.4.2.11 | WP_001298298.1 or A1SI_RS16270 | -
Nicotinate D-Ribonucleotide Phosphohydrolase | H2O + Nicotinate D-ribonucleotide → Nicotinate D-ribonucleoside + phosphate | cytosol | 3.1.3.-, 3.1.3.5 | A1SI_RS18465 or A1SI_RS00180 or A1SI_RS00185 or A1SI_RS00170 | -
nucleotide phosphatase | H+ + Nicotinate + alpha-D-Ribose 1-phosphate ⇌ Nicotinate D-ribonucleoside + phosphate | cytosol | 2.4.2.1 | A1SI_RS21545 or (WP_000283879.1 or WP_000224879.1) | -
L-aspartate oxidase | L-aspartate + O2 → Hydrogen peroxide + H+ + Iminoaspartate | cytosol | 1.4.3.16 | 1182662.3.3506.peg | -
NAD Kinase | ATP + NAD+ → ADP + H+ + NADP+ | cytosol | 2.7.1.23 | A1SI_RS03635 | -
NAD kinase (dTTP) | dTTP + NAD+ → dTDP + H+ + NADP+ | cytosol | 2.7.1.23 | A1SI_RS03635 | -
NADP phosphatase | H2O + NADP+ → NAD+ + phosphate | cytosol | 3.1.3.-, 3.1.3.1, 3.1.3.2 | WP_001298457.1 | -
nicotinamide-nucleotide adenylyltransferase | ATP + H+ + NMN → NAD+ + Diphosphate | cytosol | 2.7.7.1, 2.7.7.18 | (A1SI_RS21515 or A1SI_RS23970) or A1SI_RS17840 | -
NMN phosphatase | ADP + H+ + NMN → ATP + N-Ribosylnicotinamide | cytosol | 3.1.3.2 | (A1SI_RS21515 or A1SI_RS23970) or A1SI_RS21345 | -
Purine-Nucleoside Phosphorylase | phosphate + N-Ribosylnicotinamide ⇌ H+ + Nicotinamide + alpha-D-Ribose 1-phosphate | cytosol | 2.4.2.-, 2.4.2.1 | A1SI_RS21545 or (WP_000283879.1 or WP_000224879.1) | -
nicotinamidase | H2O + Nicotinamide → Nicotinate + Ammonium | cytosol | 3.5.1.19 | A1SI_RS11995 | -
NAD(P) transhydrogenase (B-specific) | NAD+ + NADPH ⇌ NADH + NADP+ | cytosol | 1.6.1.1 | (WP_001120810.1 or A1SI_RS00055) or A1SI_RS12805 or (A1SI_RS12810 or WP_000014036.1) | -

Subsystem: NAD metabolism